Nucleotide Salvage Pathway in an organism or community that the file does not name
Subsystem of SRR9274948.asm1 (Gibbons-Lab/2021_microbiome_course_data), a genome-scale metabolic model of an organism or community that the file does not name. It holds 83 reactions and 45 genes.
The model file names no subsystems; reactions are grouped by the subsystem or pathway that their identifiers have in BiGG, VMH, KEGG or MetaCyc, so a group may be only a fragment of its pathway.

1. Adenine deaminase, EC 3.5.4.2
   Adenine + H2O + H+ => Hypoxanthine + Ammonium  (cytosol)
   Genes: k141_66_157

2. Hypoxanthine phosphoribosyltransferase (Hypoxanthine), EC 2.4.2.8
   Hypoxanthine + 5-Phospho-alpha-D-ribose 1-diphosphate => IMP + Diphosphate  (cytosol)
   Genes: k141_47_159

3. Purine-nucleoside phosphorylase (Inosine), EC 2.4.2.1, 2.4.2.15
   Inosine + Phosphate <=> Hypoxanthine + Alpha-D-Ribose 1-phosphate  (cytosol)

4. Purine-nucleoside phosphorylase (Deoxyinosine), EC 2.4.2.1, 2.4.2.4
   Deoxyinosine + Phosphate <=> 2-Deoxy-D-ribose 1-phosphate + Hypoxanthine  (cytosol)

5. Thymidine phosphorylase, EC 2.4.2.2, 2.4.2.4
   Phosphate + Thymidine <=> 2-Deoxy-D-ribose 1-phosphate + Thymine  (cytosol)

6. Adenylate kinase, EC 2.7.4.3
   AMP + ATP <=> 2 ADP  (cytosol)
   Genes: k141_47_83

7. Adentylate kinase (GTP), EC 2.7.4.10, 2.7.4.4
   AMP + GTP <=> ADP + GDP  (cytosol)
   Genes: k141_47_83

8. Adenylate cyclase, EC 4.6.1.1
   ATP => CAMP + Diphosphate  (cytosol)
   Genes: k141_42_33

9. 3',5'-cyclic-nucleotide phosphodiesterase, EC 3.1.4.17, 3.1.4.53
   CAMP + H2O => AMP + H+  (cytosol)

10. Adenosine kinase, EC 2.7.1.20, 2.7.1.74
   Adenosine + ATP => ADP + AMP + H+  (cytosol)
   Genes: k141_47_83

11. ADPribose diphosphatase, EC 3.6.1.13
   ADPribose + H2O => AMP + 2 H+ + Alpha-D-Ribose 5-phosphate  (cytosol)
   Genes: k141_37_27 or k141_37_31

12. Adenine phosphoribosyltransferase, EC 2.4.2.7, 2.4.2.8
   Adenine + 5-Phospho-alpha-D-ribose 1-diphosphate => AMP + Diphosphate  (cytosol)
   Genes: k141_36_25 or k141_47_159

13. Ap4A synthetase, EC 2.7.7
   2 ATP + H+ => P1,P4-Bis(5'-adenosyl) tetraphosphate + Diphosphate  (cytosol)
   Genes: k141_47_130

14. Ap4A hydrolase, EC 3.6.1.41
   P1,P4-Bis(5'-adenosyl) tetraphosphate + H2O => 2 ADP + 2 H+  (cytosol)

15. ATP amine hydrolysis (spontaneous), EC 3.5.4.17, 3.5.4.18
   ATP + H2O + H+ => ITP + Ammonium  (cytosol)
   Genes: none (spontaneous)

16. Adentylate kinase (ITP)
   AMP + ITP <=> ADP + IDP  (cytosol)
   Genes: k141_47_83

17. Nucleoside triphosphate pyrophosphorylase (itp), EC 3.6.1.-, 3.6.1.8, 3.6.1.9
   H2O + ITP => H+ + IMP + Diphosphate  (cytosol)
   Genes: k141_23_33 or k141_42_89

18. Cytosine deaminase, EC 3.5.4.1
   Cytosine + H2O + H+ => Ammonium + Uracil  (cytosol)
   Genes: k141_2_18 or k141_33_42

19. Dihydrouracil dehydrogenase (NAD), EC 1.3.1.1
   5,6-dihydrouracil + Nicotinamide adenine dinucleotide <=> H+ + Nicotinamide adenine dinucleotide - reduced + Uracil  (cytosol)
   Genes: k141_41_77

20. Uracil phosphoribosyltransferase, EC 2.4.2.9
   5-Phospho-alpha-D-ribose 1-diphosphate + Uracil => Diphosphate + UMP  (cytosol)
   Genes: k141_9_10

21. 5'-nucleotidase (UMP), EC 3.1.3.5
   H2O + UMP => Phosphate + Uridine  (cytosol)

22. UMP kinase, EC 2.7.4.14, 2.7.4.22, 2.7.4.4
   ATP + UMP <=> ADP + UDP  (cytosol)
   Genes: k141_10_15 or k141_36_33 or (k141_10_15 and k141_36_33)

23. Cytidylate kinase (CMP), EC 2.7.4.14, 2.7.4.25
   ATP + CMP <=> ADP + CDP  (cytosol)
   Genes: k141_36_33

24. Nucleoside-diphosphate kinase (ATP:CDP), EC 2.7.4.6
   ATP + CDP <=> ADP + CTP  (cytosol)
   Genes: k141_47_83

25. Nucleoside-triphosphatase (CTP), EC 3.6.1.15, 3.6.1.5
   CTP + H2O => CDP + H+ + Phosphate  (cytosol)
   Genes: k141_23_34

26. Pyruvate kinase(4), EC 2.7.1.40
   CDP + H+ + Phosphoenolpyruvate => CTP + Pyruvate  (cytosol)
   Genes: k141_37_32

27. Nucleoside triphosphate pyrophosphorylase (ctp), EC 3.6.1.65, 3.6.1.8, 3.6.1.9
   CTP + H2O => CMP + H+ + Diphosphate  (cytosol)
   Genes: k141_66_152

28. Ribonucleoside triphosphate reductase  CTP, EC 1.17.4.2
   CTP + Reduced thioredoxin => DCTP + H2O + Oxidized thioredoxin  (cytosol)
   Genes: k141_20_26 or k141_65_21 or (k141_20_26 and k141_20_27)

29. DCTP deaminase, EC 3.5.4.13
   DCTP + H2O + H+ => DUTP + Ammonium  (cytosol)
   Genes: k141_2_22

30. DUTP diphosphatase, EC 3.6.1.-, 3.6.1.23, 3.6.1.9
   DUTP + H2O => DUMP + H+ + Diphosphate  (cytosol)
   Genes: k141_23_33 or k141_42_89 or k141_66_63

31. Thymidylate synthase, EC 2.1.1.45
   DUMP + 5,10-Methylenetetrahydrofolate => 7,8-Dihydrofolate + DTMP  (cytosol)
   Genes: k141_47_142

32. DTMP kinase, EC 2.7.4.12, 2.7.4.13, 2.7.4.9
   ATP + DTMP <=> ADP + DTDP  (cytosol)
   Genes: k141_41_15

33. Nucleoside-diphosphate kinase (ATP:dTDP), EC 2.7.4.6
   ATP + DTDP <=> ADP + DTTP  (cytosol)
   Genes: k141_47_83

34. Uridylate kinase (dUMP), EC 2.7.4.13, 2.7.4.4, 2.7.4.9
   ATP + DUMP <=> ADP + DUDP  (cytosol)
   Genes: k141_10_15 or k141_36_33 or k141_41_15

35. Nucleoside-diphosphate kinase (ATP:dUDP), EC 2.7.4.6
   ATP + DUDP <=> ADP + DUTP  (cytosol)
   Genes: k141_47_83

36. Nucleoside-diphosphate kinase (ATP:dCDP), EC 2.7.4.6
   ATP + DCDP <=> ADP + DCTP  (cytosol)
   Genes: k141_47_83

37. Nucleoside triphosphate pyrophosphorylase (dctp), EC 3.6.1.12, 3.6.1.65, 3.6.1.9
   DCTP + H2O => DCMP + H+ + Diphosphate  (cytosol)
   Genes: k141_66_152

38. Cytidylate kinase (dCMP), EC 2.7.4.13, 2.7.4.14, 2.7.4.25
   ATP + DCMP <=> ADP + DCDP  (cytosol)
   Genes: k141_36_33

39. Ribonucleoside-triphosphate reductase (CTP) (flavodoxin)
   CTP + Flavodoxin (reduced) - obsolete => DCTP + Flavodoxin (oxidized) - obsolete + H2O  (cytosol)
   Genes: k141_20_26 or (k141_20_26 and k141_20_27)

40. Ribonucleoside-diphosphate reductase (CDP), EC 1.17.4.1
   CDP + Reduced thioredoxin => DCDP + H2O + Oxidized thioredoxin  (cytosol)
   Genes: k141_17_58 or k141_65_21 or (k141_17_58 and k141_17_60) or (k141_17_57 and k141_17_58 and k141_17_60)

41. Ribonucleoside-diphosphate reductase (CDP) (glutaredoxin)
   CDP + Glutaredoxin (reduced) => DCDP + Glutaredoxin (oxidized) + H2O  (cytosol)
   Genes: k141_17_58 and k141_17_60

42. Deoxyadenylate kinase, EC 2.7.4.11, 2.7.4.13, 2.7.4.3
   ATP + DAMP <=> ADP + DADP  (cytosol)
   Genes: k141_47_83

43. Nucleoside-diphosphate kinase (ATP:dADP), EC 2.7.4.6
   ATP + DADP <=> ADP + DATP  (cytosol)
   Genes: k141_47_83

44. DATP amine hydrolysis (spontaneous)
   DATP + H2O + H+ => DITP(4-) + Ammonium  (cytosol)
   Genes: none (spontaneous)

45. Nucleoside triphosphate pyrophosphorylase (ditp), EC 3.6.1.-, 3.6.1.66
   DITP(4-) + H2O => DIMP C10H12N4O7P + H+ + Diphosphate  (cytosol)
   Genes: k141_23_33 or k141_42_89

46. 5'-nucleotidase (dIMP)
   DIMP C10H12N4O7P + H2O => Deoxyinosine + Phosphate  (cytosol)

47. Diguanylate cyclase
   2 GTP => Cyclic diguanosine monophosphate + 2 Diphosphate  (cytosol)
   Genes: k141_33_60 or k141_33_66 or k141_61_32 or k141_61_33

48. GTP diphosphohydrolase, EC 3.6.1.5
   GTP + 2 H2O => GMP + 2 H+ + 2 Phosphate  (cytosol)
   Genes: k141_66_62

49. Guanylate kinase (GMP:ATP), EC 2.7.4.8
   ATP + GMP <=> ADP + GDP  (cytosol)
   Genes: k141_33_101

50. GTP amine hydrolysis (spontaneous)
   GTP + H2O + H+ => Ammonium + XTP  (cytosol)
   Genes: none (spontaneous)

51. Nucleoside triphosphate pyrophosphorylase (xtp), EC 3.6.1.-, 3.6.1.66
   H2O + XTP => H+ + Diphosphate + Xanthosine 5'-phosphate  (cytosol)
   Genes: k141_23_33 or k141_42_89

52. Guanine deaminase, EC 3.5.4.3
   Guanine + H2O + H+ => Ammonium + Xanthine  (cytosol)
   Genes: k141_2_18

53. Xanthine phosphoribosyltransferase, EC 2.4.2.22, 2.4.2.8
   5-Phospho-alpha-D-ribose 1-diphosphate + Xanthine => Diphosphate + Xanthosine 5'-phosphate  (cytosol)
   Genes: k141_42_47 or k141_47_159

54. Guanine phosphoribosyltransferase, EC 2.4.2.22, 2.4.2.7, 2.4.2.8
   Guanine + 5-Phospho-alpha-D-ribose 1-diphosphate => GMP + Diphosphate  (cytosol)
   Genes: k141_36_25 or k141_47_159

55. Inosine hydrolase, EC 3.2.2.1, 3.2.2.2, 3.2.2.8
   H2O + Inosine => Hypoxanthine + D-Ribose  (cytosol)
   Genes: k141_20_59 or k141_33_132 or k141_61_24

56. Linear diguanylate phosphodiesterase
   5-Phosphoguanylyl(3->5)guanosine + H2O => 2 GMP + H+  (cytosol)

57. Nucleoside-diphosphate kinase (ATP:GDP), EC 2.7.4.6
   ATP + GDP <=> ADP + GTP  (cytosol)
   Genes: k141_47_83

58. Nucleoside-diphosphate kinase (ATP:UDP), EC 2.7.4.6
   ATP + UDP <=> ADP + UTP  (cytosol)
   Genes: k141_47_83

59. Nucleoside triphosphate pyrophosphorylase (utp), EC 3.6.1.8, 3.6.1.9
   H2O + UTP => H+ + Diphosphate + UMP  (cytosol)
   Genes: k141_23_33 or k141_42_89

60. Ribonucleoside triphosphate reductase  UTP, EC 1.17.4.2
   Reduced thioredoxin + UTP => DUTP + H2O + Oxidized thioredoxin  (cytosol)
   Genes: k141_20_26 or k141_65_21 or (k141_20_26 and k141_20_27)

61. Ribonucleoside-triphosphate reductase (UTP) (flavodoxin)
   Flavodoxin (reduced) - obsolete + UTP => DUTP + Flavodoxin (oxidized) - obsolete + H2O  (cytosol)
   Genes: k141_20_26 or (k141_20_26 and k141_20_27)

62. Nicotinate-nucleotide adenylyltransferase, EC 2.7.7.1, 2.7.7.18
   ATP + H+ + Nicotinate D-ribonucleotide <=> Deamino-NAD+ + Diphosphate  (cytosol)
   Genes: k141_37_72

63. Nucleoside-triphosphatase (GTP), EC 3.6.1.15, 3.6.1.5, 3.6.5.1, 3.6.5.2, 3.6.5.3, 3.6.5.4, 3.6.5.5, 3.6.5.6
   GTP + H2O => GDP + H+ + Phosphate  (cytosol)
   Genes: k141_40_58 or k141_47_96 or k141_52_30 or (k141_40_58 and k141_40_59)

64. Nucleoside triphosphate pyrophosphorylase (gtp), EC 3.6.1.-, 3.6.1.8, 3.6.1.9
   GTP + H2O => GMP + H+ + Diphosphate  (cytosol)
   Genes: k141_17_58 or k141_23_33 or k141_42_89

65. Nucleoside triphosphate tripolyhydrolase
   GTP + H2O => Guanosine + Inorganic triphosphate  (cytosol)
   Genes: k141_40_6

66. Pyruvate kinase(2), EC 2.7.1.40
   H+ + Phosphoenolpyruvate + UDP => Pyruvate + UTP  (cytosol)
   Genes: k141_37_32

67. Pyruvate kinase(3), EC 2.7.1.40
   GDP + H+ + Phosphoenolpyruvate => GTP + Pyruvate  (cytosol)
   Genes: k141_37_32

68. Ribonucleoside-diphosphate reductase (ADP), EC 1.17.4.1
   ADP + Reduced thioredoxin => DADP + H2O + Oxidized thioredoxin  (cytosol)
   Genes: k141_17_58 or k141_65_21 or (k141_17_58 and k141_17_60) or (k141_17_57 and k141_17_58 and k141_17_60)

69. Ribonucleoside-diphosphate reductase (ADP) (glutaredoxin)
   ADP + Glutaredoxin (reduced) => DADP + Glutaredoxin (oxidized) + H2O  (cytosol)
   Genes: k141_17_58 and k141_17_60

70. Ribonucleoside-diphosphate reductase (GDP), EC 1.17.4.1
   GDP + Reduced thioredoxin => DGDP + H2O + Oxidized thioredoxin  (cytosol)
   Genes: k141_17_58 or k141_65_21 or (k141_17_58 and k141_17_60) or (k141_17_57 and k141_17_58 and k141_17_60)

71. Deoxyguanylate kinase (dGMP:ATP), EC 2.7.4.12, 2.7.4.13, 2.7.4.8
   ATP + DGMP <=> ADP + DGDP  (cytosol)
   Genes: k141_33_101

72. Nucleoside-diphosphate kinase (ATP:dGDP), EC 2.7.4.6
   ATP + DGDP <=> ADP + DGTP  (cytosol)
   Genes: k141_47_83

73. Nucleoside triphosphate pyrophosphorylase (dgtp), EC 3.6.1.-, 3.6.1.19, 3.6.1.9
   DGTP + H2O => DGMP + H+ + Diphosphate  (cytosol)
   Genes: k141_23_33 or k141_42_89

74. Nucleoside triphosphate tripolyhydrolase, EC 3.1.5.1
   DGTP + H2O => Deoxyguanosine + Inorganic triphosphate  (cytosol)
   Genes: k141_40_6

75. Ribonucleoside-diphosphate reductase (GDP) (glutaredoxin)
   GDP + Glutaredoxin (reduced) => DGDP + Glutaredoxin (oxidized) + H2O  (cytosol)
   Genes: k141_17_58 and k141_17_60

76. Ribonucleoside-diphosphate reductase (UDP), EC 1.17.4.1
   Reduced thioredoxin + UDP => DUDP + H2O + Oxidized thioredoxin  (cytosol)
   Genes: k141_17_58 or k141_65_21 or (k141_17_58 and k141_17_60) or (k141_17_57 and k141_17_58 and k141_17_60)

77. Ribonucleoside-diphosphate reductase (UDP) (glutaredoxin)
   Glutaredoxin (reduced) + UDP => DUDP + Glutaredoxin (oxidized) + H2O  (cytosol)
   Genes: k141_17_58 and k141_17_60

78. Ribonucleoside triphosphate reductase  ATP, EC 1.17.4.2
   ATP + Reduced thioredoxin => DATP + H2O + Oxidized thioredoxin  (cytosol)
   Genes: k141_20_26 or k141_65_21 or (k141_20_26 and k141_20_27)

79. Ribonucleoside-triphosphate reductase (ATP) (flavodoxin)
   ATP + Flavodoxin (reduced) - obsolete => DATP + Flavodoxin (oxidized) - obsolete + H2O  (cytosol)
   Genes: k141_20_26 or (k141_20_26 and k141_20_27)

80. Ribonucleoside triphosphate reductase  GTP, EC 1.17.4.2
   GTP + Reduced thioredoxin => DGTP + H2O + Oxidized thioredoxin  (cytosol)
   Genes: k141_20_26 or k141_65_21 or (k141_20_26 and k141_20_27)

81. Ribonucleoside-triphosphate reductase (GTP) (flavodoxin)
   Flavodoxin (reduced) - obsolete + GTP => DGTP + Flavodoxin (oxidized) - obsolete + H2O  (cytosol)
   Genes: k141_20_26 or (k141_20_26 and k141_20_27)

82. Thymidine kinase (ATP:thymidine), EC 2.7.1.145, 2.7.1.21
   ATP + Thymidine => ADP + DTMP + H+  (cytosol)
   Genes: k141_41_15

83. Xanthosine hydrolase, EC 3.2.2.1
   H2O + Xanthosine => D-Ribose + Xanthine  (cytosol)
   Genes: k141_20_59 or k141_33_132

Genes: k141_66_157, k141_47_83, k141_42_33, k141_37_27, k141_37_31, k141_36_25, k141_47_159, k141_47_130, k141_2_18, k141_33_42, k141_36_33, k141_2_22, k141_33_101, k141_33_60, k141_33_66, k141_61_32, k141_61_33, k141_41_15, k141_41_77, k141_23_33, k141_42_89, k141_66_63, k141_66_62, k141_20_59, k141_33_132, k141_61_24, k141_37_72, k141_40_58, k141_47_96, k141_52_30, k141_40_59, k141_23_34, k141_17_58, k141_66_152, k141_40_6, k141_37_32, k141_65_21, k141_17_60, k141_17_57, k141_20_26, k141_20_27, k141_47_142, k141_10_15, k141_9_10, k141_42_47